Selenoamino acid metabolism in Bacillus cereus ISP3191
Subsystem of AGORA2 Bacillus cereus ISP3191, a genome-scale metabolic model of Bacillus cereus ISP3191, version 2.01. It holds 4 reactions and 18 genes.

- H2O + selenomethionine <-> 2-Oxobutanoate + Methaneselenol + Ammonium in the cytosol. Cystathionine Gamma-Lyase (EC 4.4.1.1), encoded by 1053216.3.513.peg.
- H2O + Se-Adenosylselenohomocysteine -> Adenosine + Selenohomocysteine in the cytosol. Se-Adenosylselenohomocysteine Hydrolase (EC 3.3.1.1), encoded by IGW_RS16255 or WP_000844893.1 or IGW_RS09880 or IGW_RS09885 or WP_000798719.1 or WP_001064621.1 or IGW_RS03195 or WP_000434134.1 or WP_000816782.1 or IGW_RS22555 or WP_000709768.1 or WP_001007273.1.
- Selenohomocysteine + L-serine -> H2O + Selenocystathionine in the cytosol. Selanocystathionine Beta-Synthase (EC 4.2.1.22), encoded by IGW_RS02625.
- Selenophosphate + L-Seryl-tRNA(Sec) -> H+ + phosphate + L-Selenocysteinyl-tRNA(Sec) in the cytosol. selenocysteine synthase (EC 2.9.1.1), encoded by IGW_RS06615 or WP_000975471.1 or WP_000976870.1 or IGW_RS26095.